Terpenoid backbone biosynthesis in Desulfovibrio sp. An276 (metagenomic species pangenome msp_1639)
Subsystem of Gut microbiome atlas model msp_1639, a genome-scale metabolic model of Desulfovibrio sp. An276 (metagenomic species pangenome msp_1639). It holds 16 reactions.
The model file names no subsystems; reactions are grouped by the subsystem or pathway that their identifiers have in BiGG, VMH, KEGG or MetaCyc, so a group may be only a fragment of its pathway.

- 2 NAD + CoA + Mevalonic acid <-> 2 NADH + 2 H+ + HMG-CoA in the cytosol. (R)-Mevalonate:NAD+ oxidoreductase (CoA-acetylating) (EC 1.1.1.88), no gene assigned.
- ATP + Mevalonic acid -> ADP + 5-phosphomevalonate in the cytosol. ATP:(R)-mevalonate 5-phosphotransferase (EC 2.7.1.36), no gene assigned.
- ATP + 5-phosphomevalonate <-> ADP + 5-diphosphomevalonate in the cytosol. ATP:(R)-5-phosphomevalonate phosphotransferase (EC 2.7.4.2), no gene assigned.
- ATP + 5-diphosphomevalonate -> ADP + Phosphate + CO2 + Isopentenyldiphosphate in the cytosol. ATP:(R)-5-diphosphomevalonate carboxy-lyase (dehydrating) (EC 4.1.1.33), no gene assigned.
- Isopentenyldiphosphate <-> DMAPP in the cytosol. Isopentenyl-diphosphate delta3-delta2-isomerase (EC 5.3.3.2), no gene assigned.
- Isopentenyldiphosphate + DMAPP -> PPi + Geranyldiphosphate in the cytosol. Dimethylallyl-diphosphate:isopentenyl-diphosphate (EC 2.5.1.1, 2.5.1.10, 2.5.1.29), no gene assigned.
- Isopentenyldiphosphate + Geranyldiphosphate -> PPi + Farnesyldiphosphate in the cytosol. Geranyl-diphosphate:isopentenyl-diphosphate geranyltrans-transferase (EC 2.5.1.1, 2.5.1.10, 2.5.1.29), no gene assigned.
- Isopentenyldiphosphate + Farnesyldiphosphate -> PPi + Geranylgeranyl diphosphate in the cytosol. trans,trans-Farnesyl-diphosphate:isopentenyl-diphosphate (EC 2.5.1.29), no gene assigned.
- 7 Isopentenyldiphosphate + Farnesyldiphosphate -> 7 PPi + all trans Decaprenyl diphosphate in the cytosol. decaprenyl synthase (EC 2.5.1.91), no gene assigned.
- 7 Isopentenyldiphosphate + trans,trans,cis-Geranylgeranyl diphosphate -> 7 PPi + Bactoprenyl diphosphate in the cytosol. di-trans,poly-cis-Decaprenyl-diphosphate:isopentenyl-diphosphate (EC 2.5.1.31), no gene assigned.
- CTP + 2-C-methyl-D-erythritol4-phosphate <-> PPi + 4--cytidine5-diphospho-2-C-methyl-D-erythritol in the cytosol. CTP: 2-C-Methyl-D-erythritol 4-phosphate cytidylyltransferase (EC 2.7.7.60), no gene assigned.
- ATP + 4--cytidine5-diphospho-2-C-methyl-D-erythritol <-> ADP + 2-phospho-4--cytidine5-diphospho-2-C-methyl-D-erythritol in the cytosol. ATP: 4-(Cytidine 5'-diphospho)-2-C-methyl-D-erythritol (EC 2.7.1.148), no gene assigned.
- CMP + 2-C-methyl-D-erythritol2-4-cyclodiphosphate -> 2-phospho-4--cytidine5-diphospho-2-C-methyl-D-erythritol in the cytosol. 2-Phospho-4-(cytidine 5'-diphospho)-2-C-methyl-D-erythritol (EC 4.6.1.12), no gene assigned.
- NADP + 2-C-methyl-D-erythritol4-phosphate <-> NADPH + H+ + 1-deoxy-D-xylulose5-phosphate in the cytosol. 1-Deoxy-D-xylulose-5-phosphate isomeroreductase (EC 1.1.1.267), no gene assigned.
- NADPH + H+ + 1-Hydroxy-2-methyl-2-butenyl 4-diphosphate -> H2O + NADP + Isopentenyldiphosphate in the cytosol. isopentenyl-diphosphate:NAD(P)+ oxidoreductase (EC 1.17.1.2), no gene assigned.
- NADH + H+ + 1-Hydroxy-2-methyl-2-butenyl 4-diphosphate -> H2O + NAD + DMAPP in the cytosol. 1-hydroxy-2-methyl-2-(E)-butenyl 4-diphosphate reductase (dmpp) (EC 1.17.1.2), no gene assigned.